filtered-Reactions.tbl (DriesClose/Validation-PaRMMoSaHN): ethylmalonyl-CoA pathway
Organism: an organism or community that the file does not name
5 reactions and 2 genes.

1. Acetyl-CoA:acetyl-CoA C-acetyltransferase (rxn00178_c0), EC 2.3.1.16, 2.3.1.9
   2 Acetyl-CoA ⇌ CoA + Acetoacetyl-CoA  (cytosol)
   Genes: OCPOBL_18985

2. butanoyl-CoA:acetyl-CoA C-butanoyltransferase (rxn00874_c0), EC 2.3.1.9, 2.3.1.16
   Acetyl-CoA + Butyryl-CoA ⇌ CoA + 3-Oxohexanoyl-CoA  (cytosol)
   Genes: OCPOBL_18985

3. (S)-3-Hydroxybutanoyl-CoA hydro-lyase (rxn02167_c0), EC 4.2.1.55
   (S)-3-Hydroxybutyryl-CoA ⇌ H2O + Crotonyl-CoA  (cytosol)
   Genes: OCPOBL_18980

4. (3R)-3-Hydroxybutanoyl-CoA hydro-lyase (rxn02168_c0), EC 4.2.1.55
   (R)-3-Hydroxybutanoyl-CoA ⇌ H2O + Crotonyl-CoA  (cytosol)
   Genes: OCPOBL_18980

5. rxn03874 (rxn03874_c0), EC 4.2.1.55
   H+ + H2O + Crotonyl-CoA ⇌ 3-Hydroxybutanoyl-CoA  (cytosol)
   Genes: OCPOBL_18980